A KEGG organism pathway
Organism: Synechocystis sp. PCC 6803 GT-S (Prokaryotes > Bacteria > Cyanobacteriota > Synechocystis)
Genes are placed on KEGG's reference pathway by orthology. The organism may not use every step.

Reactions:
Plastoquinol + Oxidized plastocyanin => Plastoquinone + Reduced plastocyanin. Plastoquinol + 2 Oxidized plastocyanin + 2 H+ <=> Plastoquinone + 2 Reduced plastocyanin + 4 H+ (R03817, EC 7.1.1.6). Catalysed by cytochrome b6-f complex iron-sulfur subunit: petC (SYNGTS_1054), petC (SYNGTS_1688), petC (SYNGTS_3127).
Plastoquinone + H2O => Plastoquinol + Oxygen. 2 H2O + 2 Plastoquinone + 4 hn <=> Oxygen + 2 Plastoquinol (R09503, EC 1.10.3.9). Catalysed by photosystem II P680 reaction center D1 protein: psbA2 (SYNGTS_0008), psbA3 (SYNGTS_1655), psbA1 (SYNGTS_3123); photosystem II P680 reaction center D2 protein: psbD (SYNGTS_1224), psbD2 (SYNGTS_2888).
Reduced plastocyanin + Oxidized ferredoxin => Oxidized plastocyanin + Reduced ferredoxin. Reduced plastocyanin + Oxidized ferredoxin + hn <=> Oxidized plastocyanin + Reduced ferredoxin (R09542, EC 1.97.1.12). Catalysed by photosystem I P700 chlorophyll a apoprotein A1: psaA (SYNGTS_0863); photosystem I P700 chlorophyll a apoprotein A2: psaB (SYNGTS_0864); photosystem I iron-sulfur center: psaC (SYNGTS_2073).

Other genes on the map:
atpI (SYNGTS_0164): F-type H+-transporting ATPase subunit a [K02108]
atpF (SYNGTS_0161): F-type H+-transporting ATPase subunit b [K02109]
atpG (SYNGTS_0162): F-type H+-transporting ATPase subunit b [K02109]
atpH (SYNGTS_0163): F-type H+-transporting ATPase subunit c [K02110]
atpA (SYNGTS_0159): F-type H+/Na+-transporting ATPase subunit alpha [K02111; EC 7.1.2.2, 7.2.2.1]
atpB (SYNGTS_1512): F-type H+/Na+-transporting ATPase subunit beta [K02112; EC 7.1.2.2, 7.2.2.1]
atpD (SYNGTS_0160): F-type H+-transporting ATPase subunit delta [K02113]
atpE (SYNGTS_1513): F-type H+-transporting ATPase subunit epsilon [K02114]
atpC (SYNGTS_0158): F-type H+-transporting ATPase subunit gamma [K02115]
petA (SYNGTS_1053): apocytochrome f [K02634]
petB (SYNGTS_2184): cytochrome b6 [K02635]
petD (SYNGTS_2185): cytochrome b6-f complex subunit 4 [K02637]
petE (SYNGTS_2263): plastocyanin [K02638]
petF (SYNGTS_0854): ferredoxin [K02639]
petF (SYNGTS_1673): ferredoxin [K02639]
petF (SYNGTS_1979): ferredoxin [K02639]
petF (SYNGTS_2232): ferredoxin [K02639]
petG (SYNGTS_1661): cytochrome b6-f complex subunit 5 [K02640]
petH (SYNGTS_1885): ferredoxin--NADP+ reductase [K02641; EC 1.18.1.2]
petL (SYNGTS_1492): cytochrome b6-f complex subunit 6 [K02642]
petM (SYNGTS_2800): cytochrome b6-f complex subunit 7 [K02643]
psaD (SYNGTS_0111): photosystem I subunit II [K02692]
psaE (SYNGTS_1808): photosystem I subunit IV [K02693]
psaF (SYNGTS_1533): photosystem I subunit III [K02694]
psaI (SYNGTS_3068): photosystem I subunit VIII [K02696]
psaJ (SYNGTS_1532): photosystem I subunit IX [K02697]
psaK (SYNGTS_0143): photosystem I subunit X [K02698]
psaK (SYNGTS_2967): photosystem I subunit X [K02698]
psaL (SYNGTS_3067): photosystem I subunit XI [K02699]
psaM (SYNGTS_0429): photosystem I subunit XII [K02700]
psbB (SYNGTS_2495): photosystem II CP47 chlorophyll apoprotein [K02704]
psbC (SYNGTS_1223): photosystem II CP43 chlorophyll apoprotein [K02705]
psbE (SYNGTS_0517): photosystem II cytochrome b559 subunit alpha [K02707]
psbF (SYNGTS_0518): photosystem II cytochrome b559 subunit beta [K02708]
psbH (SYNGTS_1055): photosystem II PsbH protein [K02709]
psbI (SYNGTS_2122): photosystem II PsbI protein [K02710]
psbJ (SYNGTS_0520): photosystem II PsbJ protein [K02711]
psbK (SYNGTS_0499): photosystem II PsbK protein [K02712]
psbL (SYNGTS_0519): photosystem II PsbL protein [K02713]
psbM (SYNGTS_0132): photosystem II PsbM protein [K02714]
psbO (SYNGTS_1903): photosystem II oxygen-evolving enhancer protein 1 [K02716]
sll1418 (SYNGTS_1443): photosystem II oxygen-evolving enhancer protein 2 [K02717]
psbT (SYNGTS_2169): photosystem II PsbT protein [K02718]
psbU (SYNGTS_0271): photosystem II PsbU protein [K02719]
psbV (SYNGTS_1941): photosystem II cytochrome c550 [K02720]
psbX (SYNGTS_2348): photosystem II PsbX protein [K02722]
psbY (SYNGTS_1146): photosystem II PsbY protein [K02723]
psbZ (SYNGTS_0994): photosystem II PsbZ protein [K02724]
petN (SYNGTS_0148): cytochrome b6-f complex subunit 8 [K03689]
psbZ (SYNGTS_1888): photosystem II Psb27 protein [K08902]
psbW (SYNGTS_0040): photosystem II 13kDa protein [K08903]
slr1739 (SYNGTS_1203): photosystem II Psb28-2 protein [K08904]
petJ (SYNGTS_0780): cytochrome c6 [K08906]

The pathway described above: Photosynthesis - Synechocystis sp. PCC 6803 GT-S
KEGG pathway syy00195
Class: Metabolism > Energy metabolism

Modules complete in this genome:
F-type ATPase, prokaryotes and chloroplasts (M00157)
Cytochrome b6f complex (M00162)
Photosystem II (M00161)
Photosystem I (M00163)
